76857.9 (emmamglass/PATHGENN): Selenocompound metabolism
Organism: Fusobacterium polymorphum
7 reactions and 19 genes.
The model file names no subsystems; reactions are grouped by the subsystem or pathway that their identifiers have in BiGG, VMH, KEGG or MetaCyc, so a group may be only a fragment of its pathway.
The model names genes by KEGG entries, such as pmob:HG718_01310. These are probably homologs, not this organism's own genes.

1. ATP:selenate adenylyltransferase, EC 2.7.7.4
   Selenate + ATP <=> PPi + Adenylylselenate  (cytosol)
   Genes: pmob:HG718_01310 or azm:DM194_02820 or rpe:RPE_1761 or nmv:NITMOv2_0338 or asol:BEN76_08350 or fpla:A4U99_03100 or ate:Athe_1194

2. Hydrogen selenide:NADP+ oxidoreductase, EC 1.8.1.-, 1.8.1.9
   Selenite + 3 NADPH + 4 H+ <=> Selenide + 3 H2O + 3 NADP  (cytosol)
   Genes: elm:ELI_0642 or fhw:RN87_08630 or fhw:RN87_01410 or mauu:NCTC10437_03774

3. methaneselenol:NADP+ oxidoreductase, EC 1.8.1.9
   Methylselenic acid + 2 NADPH + 3 H+ <=> 2 H2O + 2 NADP + Methaneselenol  (cytosol)
   Genes: elm:ELI_0642 or fhw:RN87_08630 or fhw:RN87_01410 or mauu:NCTC10437_03774

4. Selenomethionine methanethiol-lyase (deaminating), EC 4.4.1.1, 4.4.1.11
   Selenomethionine + H2O <=> Methaneselenol + NH3 + 2-Oxobutyrate  (cytosol)
   Genes: cbi:CLJ_B0032 or fhw:RN87_04690

5. O-phosphorylhomoserine phosphate-lyase (adding selenocysteine), EC 2.5.1.48
   Selenocysteine + O-Phosphorylhomoserine <=> Phosphate + Selenocystathionine  (cytosol)
   Genes: fhw:RN87_10765

6. Selenocystathionine L-homocysteine-lyase (deaminating), EC 4.4.1.8
   Selenocystathionine + H2O <=> Selenohomocysteine + NH3 + Pyruvate  (cytosol)
   Genes: fhw:RN87_09120 or fhw:RN87_09085 or fnc:HMPREF0946_00231

7. 5-methyltetrahydropteroyltri-L-glutamate:L-selenohomocysteine Se-methyltransferase, EC 2.1.1.13, 2.1.1.14
   5-Methyltetrahydropteroyltri-L-glutamate + Selenohomocysteine <=> Tetrahydropteroyltri-L-glutamate + Selenomethionine  (cytosol)
   Genes: fhw:RN87_11385 or daa:AKL17_2636